Folate metabolism in Escherichia coli KTE47
Subsystem of AGORA2 Escherichia coli KTE47, a genome-scale metabolic model of Escherichia coli KTE47, version 2.01. It holds 29 reactions and 32 genes.

- chorismate + L-glutamine -> 4-amino-4-deoxychorismate + L-glutamate in the cytosol. 4-amino-4-deoxychorismate synthase (EC 2.6.1.85), encoded by 1182654.3.2226_22.peg or 1182654.3.3958_21.peg.
- 4-amino-4-deoxychorismate -> 4-Aminobenzoate + H+ + Pyruvate in the cytosol. 4-aminobenzoate synthase (EC 4.1.3.38), encoded by 1182654.3.1564.peg.
- 2-Amino-4-hydroxy-6-hydroxymethyl-7,8-dihydropteridine + 4-Aminobenzoate -> Dihydropteroate + H2O in the cytosol. dihydropteroate synthase (EC 2.5.1.15), encoded by (A1S3_RS04920 or WP_000764750.1) or WP_000445244.1.
- ATP + Dihydropteroate + L-glutamate -> ADP + 7,8-Dihydrofolate + H+ + phosphate in the cytosol. dihydrofolate synthase (EC 6.3.2.12), encoded by 1182654.3.2876_11_19.peg.
- 7,8-Dihydrofolate + NADP+ <-> Folate + NADPH in the cytosol. dihydrofolate reductase (EC 1.5.1.3), encoded by A1S3_RS13150 or (A1S3_RS20830 or WP_000624375.1).
- 7,8-Dihydrofolate + H+ + NADPH <-> NADP+ + 5,6,7,8-Tetrahydrofolate in the cytosol. Dihydrofolate Reductase (EC 1.5.1.3), encoded by 1182654.3.472_12.peg.
- 5-formyltetrahydrofolate(2-) + L-glutamate <-> H+ + N-Formyl-L-glutamate + 5,6,7,8-Tetrahydrofolate in the cytosol. 5-Formyltetrahydrofolate:L-glutamate N-formiminotransferase, encoded by A1S3_RS04310 or WP_000004421.1.
- ATP + L-glutamate + 5,6,7,8-Tetrahydrofolate -> ADP + H+ + phosphate + Tetrahydrofolyl-[Glu](2) in the cytosol. TetrahydrofolateL-glutamate gamma-ligase (ADP-forming) (EC 6.3.2.17), encoded by 1182654.3.2876_11_19.peg.
- 5-Formiminotetrahydrofolate + L-glutamate <-> N-Formimidoyl-L-glutamate + H+ + 5,6,7,8-Tetrahydrofolate in the cytosol. Glutamate formiminotransferase (EC 2.1.2.5) @ Glutamate formyltransferase, encoded by WP_000004421.1 or A1S3_RS04310.
- Glycine + NAD+ + 5,6,7,8-Tetrahydrofolate -> CO2 + 5,10-Methylenetetrahydrofolate + NADH + Ammonium in the cytosol. Glycine Cleavage System (EC 2.1.2.10), encoded by WP_001028626.1 or A1S3_RS08435.
- 5-Methyltetrahydrofolate + NADP+ <-> 2 H+ + 5,10-Methylenetetrahydrofolate + NADPH in the cytosol. methylenetetrahydrofolate reductase NADPH2 (EC 1.5.1.20), encoded by A1S3_RS00350 or WP_000007515.1.
- 5,10-Methylenetetrahydrofolate + NADP+ <-> 5,10-Methenyltetrahydrofolate + NADPH in the cytosol. Methylenetetrahydrofolate Dehydrogenase (NADP) (EC 1.5.1.5), encoded by A1S3_RS18155 and A1S3_RS18155.
- 5-formyltetrahydrofolate(2-) + H+ <-> H2O + 5,10-Methenyltetrahydrofolate in the cytosol. aminomethyltransferase, encoded by WP_001028626.1 or A1S3_RS08435.
- H2O + 5,10-Methenyltetrahydrofolate <-> 10-Formyltetrahydrofolate + H+ in the cytosol. Methenyltetrahydrofolate Cyclohydrolase (EC 3.5.4.9), encoded by A1S3_RS18155 and A1S3_RS18155.
- 10-Formyltetrahydrofolate + ATP + 4 L-glutamate -> 10-formyltetrahydrofolate-[Glu](5) + ADP + 3 H2O + H+ + phosphate in the cytosol. Folylpolyglutamate Synthetase (10Fthf) (EC 6.3.2.17), encoded by A1S3_RS09160 and A1S3_RS09160.
- 10-Formyltetrahydrofolate + H2O -> Formate + H+ + 5,6,7,8-Tetrahydrofolate in the cytosol. formyltetrahydrofolate deformylase (EC 3.5.1.10), encoded by A1S3_RS14360 or WP_000555849.1.
- N2-Formyl-N1-(5-phospho-D-ribosyl)glycinamide + 2 H+ + 5,6,7,8-Tetrahydrofolate <-> N1-(5-Phospho-D-ribosyl)glycinamide + H2O + 5,10-Methenyltetrahydrofolate in the cytosol. rxn03005, encoded by A1S3_RS08435 or WP_001028626.1.
- 2-Amino-4-hydroxy-6-hydroxymethyl-7,8-dihydropteridine diphosphate + 4-Aminobenzoate -> Dihydropteroate + Diphosphate in the cytosol. dihydropteroate synthase (EC 2.5.1.15), encoded by 1182654.3.3761.peg.
- 7,8-dihydroneopterin 3-triphosphate(4-) + 3 H2O -> Dihydroneopterin + 2 H+ + 3 phosphate in the cytosol. alkaline phosphatase (Dihydroneopterin) (EC 3.1.3.1), encoded by A1S3_RS18860 or WP_001295821.1.
- Dihydroneopterin -> 2-Amino-4-hydroxy-6-hydroxymethyl-7,8-dihydropteridine + glycolaldehyde in the cytosol. dihydroneopterin aldolase (EC 4.1.2.25), encoded by 1182654.3.3647_7.peg.
- 2-Amino-4-hydroxy-6-hydroxymethyl-7,8-dihydropteridine + ATP -> 2-Amino-4-hydroxy-6-hydroxymethyl-7,8-dihydropteridine diphosphate + AMP + H+ in the cytosol. 2-amino-4-hydroxy-6-hydroxymethyldihydropteridine diphosphokinase (EC 2.7.6.3), encoded by 1182654.3.575.peg.
- meso-2,6-Diaminoheptanedioate + H2O + NADP+ <-> H+ + L-2-Amino-6-oxopimelate + NADPH + Ammonium in the cytosol. Meso-diaminopimelate D-dehydrogenase (EC 1.4.1.16), encoded by 1182654.3.3396.peg.
- 7,8-dihydroneopterin 3-triphosphate(4-) + H2O -> Dihydroneopterin monophosphate + H+ + Diphosphate in the cytosol. Dihydroneopterin triphosphate pyrophosphatase (EC 3.6.1.-), no gene assigned.
- Dihydroneopterin monophosphate + H2O -> Dihydroneopterin + phosphate in the cytosol. Dihydroneopterin monophosphate dephosphorylase (EC 3.6.1.-), no gene assigned.
- 5-formyltetrahydrofolate(2-) + ATP -> ADP + 5,10-Methenyltetrahydrofolate + phosphate in the cytosol. 5-Formethyltetrahydrofolate Cyclo-Ligase (EC 6.3.3.2), encoded by A1S3_RS06390 or WP_001553399.1.
- GTP + H2O -> Formamidopyrimidine nucleoside triphosphate in the cytosol. GTP 7, 8-8, 9-Dihydrolase (EC 3.5.4.16), encoded by A1S3_RS09935 or (WP_001553637.1 or A1S3_RS02380).
- Formamidopyrimidine nucleoside triphosphate + H2O -> 2,5-Diaminopyrimidine nucleoside triphosphate + Formate + H+ in the cytosol. Formamidopyrimidine Nucleoside Triphosphate 7, 8-8, 9-Dihydrolase (EC 3.5.4.16), encoded by A1S3_RS09935 or (WP_001553637.1 or A1S3_RS02380).
- 2,5-Diaminopyrimidine nucleoside triphosphate -> 2,5-Diamino-6-(5-triphosphoryl-3,4-trihydroxy-2-oxopentyl)- amino-4-oxopyrimidine in the cytosol. GTP 7, 8-8, 9-Dihydrolase (EC 3.5.4.16), encoded by A1S3_RS09935 or (WP_001553637.1 or A1S3_RS02380).
- 7,8-dihydroneopterin 3-triphosphate(4-) + H2O -> 2,5-Diamino-6-(5-triphosphoryl-3,4-trihydroxy-2-oxopentyl)- amino-4-oxopyrimidine in the cytosol. 2-Amino-4-Hydroxy-6- (Erythro-1, 2, 3-Trihydroxypropyl) Dihydropteridine Triphosphate 7, 8-8, 9-Dihydrolase (EC 3.5.4.16), encoded by A1S3_RS09935 or (WP_001553637.1 or A1S3_RS02380).